Vitamins and Cofactor Biosynthesis in an organism or community that the file does not name
Subsystem of JX_bin_8_pep (JianfengLiu1/Biohydrogen_GEMs_iMeta), a genome-scale metabolic model of an organism or community that the file does not name. It holds 5 reactions and 2 genes.
The model file names no subsystems; reactions are grouped by the subsystem or pathway that their identifiers have in BiGG, VMH, KEGG or MetaCyc, so a group may be only a fragment of its pathway.

1. Adenosylcobinamide-phosphate synthase (ADCPS1), EC 6.3.1.10
   Adenosyl-cobyric acid + 1-Aminopropan-2-ol + ATP -> Adenosyl cobinamide + ADP + H+ + Phosphate  (cytosol)
   Genes: JX_bin_8_GM000291

2. Hydroxymethylpyrimidine kinase (CTP) (HMPK2)
   4-Amino-5-hydroxymethyl-2-methylpyrimidine + CTP -> 4-Amino-2-methyl-5-phosphomethylpyrimidine + CDP + H+  (cytosol)
   Genes: JX_bin_8_GM001682

3. Hydroxymethylpyrimidine kinase (UTP) (HMPK3)
   4-Amino-5-hydroxymethyl-2-methylpyrimidine + UTP -> 4-Amino-2-methyl-5-phosphomethylpyrimidine + H+ + UDP  (cytosol)
   Genes: JX_bin_8_GM001682

4. Hydroxymethylpyrimidine kinase (GTP) (HMPK4)
   4-Amino-5-hydroxymethyl-2-methylpyrimidine + GTP -> 4-Amino-2-methyl-5-phosphomethylpyrimidine + GDP + H+  (cytosol)
   Genes: JX_bin_8_GM001682

5. 5,10-methylenetetrahydrofolate reductase (FADH2) (MTHFR), EC 1.7.99.5
   FADH2 + H+ + 5,10-Methylenetetrahydrofolate -> 5-Methyltetrahydrofolate + FAD  (cytosol)